One subsystem of Path2Models BMID000000140911, a genome-scale metabolic model of Haloarcula hispanica (strain ATCC 33960 / DSM 4426 / JCM 8911 / NBRC 102182 / NCIMB 2187 / VKM B-1755): 1 reaction and 3 genes.
The model assigns no subsystems; reactions are grouped by the KEGG pathway of their KEGG reaction, so a group may be only a fragment of its pathway. Arrows are two-way because the pipeline did not curate directions.

reaction | equation | compartment | EC | gene rule | PMID
(1S,2R)-1-C-(indol-3-yl)glycerol 3-phosphate D-glyceraldehyde-3-phosphate-lyase | indole + D-glyceraldehyde 3-phosphate ⇌ (1S,2R)-1-C-(indol-3-yl)glycerol 3-phosphate(2-) | intracellular | 4.1.2.8, 4.2.1.20 | trpA [HAH_2397] or MetaCyc_GIY3_2393_MONOMER or MetaCyc_GIY3_2394_MONOMER | -

Subsystem: Benzoxazinoid biosynthesis